One subsystem of phaeogem Ectocarpus sp2 MALE, a genome-scale metabolic model of Ectocarpus: 3 reactions and 6 genes.

1. L-glutamate:ferredoxin oxidoreductase (transaminating)
   2-oxoglutarate + L-glutamine + 2 a reduced ferredoxin [iron-sulfur] cluster + 2 H+ -> 2 L-glutamate + 2 an oxidized ferredoxin [iron-sulfur] cluster  (cytosol)
   Genes: (Ecto_sp2_M_contig8149_15136_1) or (Ecto_sp2_M_contig233_6506_1) or (Ecto_sp2_M_contig10622_492_1) or (Ecto_sp2_M_contig1484_3286_1)

2. L-Glutamate 1-carboxy-lyase
   H+ + L-glutamate -> CO2 + 4-aminobutanoate  (cytosol)
   Genes: predicted_S_polyschides_M_contig76306_17349_1_vs_Ecto-sp2_M_contig1734

3. Succinate-semialdehyde:NAD+ oxidoreductase
   succinate semialdehyde + H2O + NAD+ -> succinate + NADH + 2 H+  (cytosol)
   Genes: Ecto_sp2_M_contig5871_12602_1

Genes: Ecto_sp2_M_contig8149_15136_1, Ecto_sp2_M_contig233_6506_1, Ecto_sp2_M_contig10622_492_1, Ecto_sp2_M_contig1484_3286_1, predicted_S_polyschides_M_contig76306_17349_1_vs_Ecto-sp2_M_contig1734, Ecto_sp2_M_contig5871_12602_1

Subsystem: PWY-8346